Arginine and proline metabolism - Chlamydia trachomatis G/11074
KEGG pathway ctn00330
Organism: Chlamydia trachomatis G/11074 (Prokaryotes > Bacteria > Chlamydiota > Chlamydia)
Derived from the reference map by orthology, which does not show that the pathway is active here.
Class: Metabolism > Amino acid metabolism

## Reactions
  L-Arginine => Agmatine. L-Arginine <=> Agmatine + CO2 (R00566, EC 4.1.1.19). Catalysed by arginine decarboxylase: G11074_01930.
  L-erythro-4-Hydroxyglutamate => (4R)-4-Hydroxy-2-oxoglutarate. L-erythro-4-Hydroxyglutamate + 2-Oxoglutarate <=> (4R)-4-Hydroxy-2-oxoglutarate + L-Glutamate (R05052, EC 2.6.1.1). Catalysed by aspartate aminotransferase: G11074_03350.
